Alanine, aspartate and glutamate metabolism in Corynebacterium diphtheriae (strain 31A)
Subsystem of Path2Models BMID000000141364, a genome-scale metabolic model of Corynebacterium diphtheriae (strain 31A). It holds 29 reactions and 39 genes.
The model assigns no subsystems; reactions are grouped by the KEGG pathway of their KEGG reaction, so a group may be only a fragment of its pathway. Arrows are two-way because the pipeline did not curate directions.

1. 5-phosphoribosylamine:diphosphate phospho-alpha-D-ribosyltransferase (glutamate-amidating) (MNXR55597_i), EC 2.4.2.14
   H2O + L-glutamine zwitterion + 5-phosphoribosyl diphosphate <=> diphosphate(3-) + 5-phosphonato-D-ribosylaminium(1-) + L-glutamate  (intracellular)
   Genes: CD31A_1915 or MetaCyc_GH9X_1964_MONOMER

2. hydrogen-carbonate:L-glutamine amido-ligase (ADP-forming, carbamate-phosphorylating) (MNXR33037_i), EC 6.3.5.5
   H2O + 2 ATP + L-glutamine zwitterion + bicarbonate <=> 2 H(+) + carbamoyl phosphate(2-) + 2 ADP + L-glutamate + phosphate  (intracellular)
   Genes: CD31A_1341 or CD31A_1342 or MetaCyc_GH9X_1372_MONOMER or MetaCyc_GH9X_1373_MONOMER

3. carbamoyl-phosphate:L-aspartate carbamoyltransferase (MNXR856_i), EC 2.1.3.2
   H(+) + N-carbamoyl-L-aspartate(2-) + phosphate <=> carbamoyl phosphate(2-) + L-aspartate(1-)  (intracellular)
   Genes: CD31A_1344 or MetaCyc_GH9X_1375_MONOMER

4. IMP:L-aspartate ligase (GDP-forming) (MNXR54990_i), EC 6.3.4.4
   H(+) + IMP(2-) + L-aspartate(1-) + GTP <=> 2 H(+) + GDP(2-) + N(6)-(1,2-dicarboxylatoethyl)-AMP(4-) + phosphate  (intracellular)
   Genes: CD31A_2052 or MetaCyc_GH9X_2102_MONOMER

5. N6-(1,2-dicarboxyethyl)AMP AMP-lyase (fumarate-forming) (MNXR514_i), EC 4.3.2.2
   AMP + fumarate(2-) <=> N(6)-(1,2-dicarboxylatoethyl)-AMP(4-)  (intracellular)
   Genes: CD31A_1925 or MetaCyc_GH9X_1974_MONOMER

6. L-aspartate:L-glutamine amido-ligase (AMP-forming) (MNXR33036_i), EC 6.3.5.4
   H2O + ATP + L-glutamine zwitterion + L-aspartate(1-) <=> H(+) + diphosphate(3-) + AMP + L-asparagine zwitterion + L-glutamate  (intracellular)
   Genes: CD31A_1644 or CD31A_1603 or MetaCyc_GH9X_1676_MONOMER

7. L-Asparagine amidohydrolase (MNXR842_i), EC 3.5.1.1, 3.5.1.38, 3.5.5.4
   NH4(+) + L-aspartate(1-) <=> L-asparagine zwitterion + H2O  (intracellular)
   Genes: CD31A_1603 or CD31A_1644 or MetaCyc_GH9X_1635_MONOMER

8. L-aspartate:ammonia ligase (AMP-forming) (MNXR844_i), EC 6.3.1.1, 6.3.5.4
   H(+) + diphosphate(3-) + AMP + L-asparagine zwitterion <=> NH4(+) + ATP + L-aspartate(1-)  (intracellular)
   Genes: CD31A_1603 or CD31A_1644 or MetaCyc_GH9X_1676_MONOMER

9. L-Aspartic acid:oxygen oxidoreductase (deaminating) (MNXR863_i), EC 1.4.3.15, 1.4.3.16, 1.4.3.2
   H2O + dioxygen + L-aspartate(1-) <=> NH4(+) + hydrogen peroxide + oxaloacetate  (intracellular)
   Genes: CD31A_2283

10. L-Aspartate ammonia-lyase (MNXR869_i), EC 3.5.1.38, 4.3.1.1
   NH4(+) + fumarate(2-) <=> L-aspartate(1-)  (intracellular)
   Genes: CD31A_1265 or MetaCyc_GH9X_1295_MONOMER

11. L-Citrulline:L-aspartate ligase (AMP-forming) (MNXR783_i), EC 6.3.4.5
   H(+) + diphosphate(3-) + AMP + (N(omega)-L-arginino)succinate(1-) <=> L-citrulline zwitterion + ATP + L-aspartate(1-)  (intracellular)
   Genes: CD31A_1184 or MetaCyc_GH9X_1210_MONOMER

12. L-alanine:oxaloacetate aminotransferase (MNXR14595_i), EC 2.6.1.12
   pyruvate + L-aspartate(1-) <=> L-alanine zwitterion + oxaloacetate  (intracellular)
   Genes: CD31A_2161

13. L-Alanine:2-oxoglutarate aminotransferase (MNXR32635_i), EC 2.6.1.2
   pyruvate + L-glutamate <=> 2-oxoglutarate + L-alanine zwitterion  (intracellular)
   Genes: CD31A_2161 or MetaCyc_GH9X_2214_MONOMER

14. L-Glutamate:NADP+ oxidoreductase (deaminating) (MNXR33333_i), EC 1.4.1.13, 1.4.1.2, 1.4.1.3, 1.4.1.4
   H2O + NADP(+) + L-glutamate <=> H(+) + NH4(+) + 2-oxoglutarate + NADPH  (intracellular)
   Genes: CD31A_1562 or MetaCyc_GH9X_1594_MONOMER

15. L-glutamate:NAD+ oxidoreductase (deaminating) (MNXR32818_i), EC 1.4.1.2, 1.4.1.3, 1.4.1.4
   H2O + NAD(+) + L-glutamate <=> H(+) + NADH(2-) + NH4(+) + 2-oxoglutarate  (intracellular)
   Genes: CD31A_1562 or MetaCyc_GH9X_1594_MONOMER

16. L-glutamate:NAD+ oxidoreductase (transaminating) (MNXR31608_i), EC 1.4.1.14
   H(+) + NADH(2-) + 2-oxoglutarate + L-glutamine zwitterion <=> NAD(+) + 2 L-glutamate  (intracellular)
   Genes: CD31A_1562 or CD31A_1644

17. L-Glutamate:ammonia ligase (ADP-forming) (MNXR32767_i), EC 6.3.1.2
   H(+) + L-glutamine zwitterion + ADP + phosphate <=> NH4(+) + ATP + L-glutamate  (intracellular)
   Genes: CD31A_1658 or CD31A_1671 or MetaCyc_GH9X_1690_MONOMER or MetaCyc_GH9X_1703_MONOMER

18. L-glutamine:D-fructose-6-phosphate isomerase (deaminating) (MNXR37162_i), EC 2.6.1.16
   L-glutamine zwitterion + beta-D-fructofuranose 6-phosphate(2-) <=> 2-ammonio-2-deoxy-D-glucopyranose 6-phosphate(1-) + L-glutamate  (intracellular)
   Genes: CD31A_1707 or CD31A_0519 or MetaCyc_GH9X_1742_MONOMER

19. L-Glutamine amidohydrolase (MNXR32746_i), EC 1.4.1.13, 1.4.7.1, 3.5.1.2, 3.5.1.38, 4.3.3.6, 6.3.5.4, 6.3.5.5
   H2O + L-glutamine zwitterion <=> NH4(+) + L-glutamate  (intracellular)
   Genes: CD31A_1658 or CD31A_1671 or MetaCyc_GH9X_1372_MONOMER or MetaCyc_GH9X_1373_MONOMER or MetaCyc_GH9X_1676_MONOMER

20. L-Glutamate:NADP+ oxidoreductase (transaminating) (MNXR31609_i), EC 1.4.1.13
   H(+) + 2-oxoglutarate + L-glutamine zwitterion + NADPH <=> NADP(+) + 2 L-glutamate  (intracellular)
   Genes: CD31A_1562 or CD31A_1644

21. L-Aspartate:2-oxoglutarate aminotransferase (MNXR32641_i), EC 2.6.1.1
   oxaloacetate + L-glutamate <=> 2-oxoglutarate + L-aspartate(1-)  (intracellular)
   Genes: CD31A_2161 or MetaCyc_GH9X_262_MONOMER

22. 2-oxoglutaramate amidohydrolase (MNXR5476_i), EC 3.5.1.-, 3.5.1.111, 3.5.1.3, 3.5.1.36
   H2O + 2-oxoglutaramate <=> NH4(+) + 2-oxoglutarate  (intracellular)

23. 4-aminobutanoate:2-oxoglutarate aminotransferase (MNXR30569_i), EC 2.6.1.19
   4-oxobutanoate + L-glutamate <=> 4-aminobutanoate + 2-oxoglutarate  (intracellular)
   Genes: MetaCyc_GH9X_1207_MONOMER

24. L-Alanine:NAD+ oxidoreductase (deaminating) (MNXR621_i), EC 1.4.1.1
   H2O + L-alanine zwitterion + NAD(+) <=> H(+) + NADH(2-) + NH4(+) + pyruvate  (intracellular)
   Genes: CD31A_2161

25. Succinate-semialdehyde:NAD+ oxidoreductase (MNXR4909_i), EC 1.2.1.16, 1.2.1.24
   2 H(+) + NADH(2-) + succinate(2-) <=> 4-oxobutanoate + H2O + NAD(+)  (intracellular)
   Genes: CD31A_0844 or CD31A_2353

26. Succinate-semialdehyde:NADP+ oxidoreductase (MNXR4910_i), EC 1.2.1.16, 1.2.1.79
   2 H(+) + succinate(2-) + NADPH <=> 4-oxobutanoate + H2O + NADP(+)  (intracellular)
   Genes: CD31A_0844 or CD31A_2353 or MetaCyc_GH9X_865_MONOMER

27. Carbon-dioxide:ammonia ligase (ADP-forming,carbamate-phosphorylating) (MNXR6370_i), EC 6.3.4.16
   3 H(+) + carbamoyl phosphate(2-) + 2 ADP + phosphate <=> CO(2) + NH4(+) + H2O + 2 ATP  (intracellular)
   Genes: MetaCyc_GH9X_1372_MONOMER or MetaCyc_GH9X_1373_MONOMER

28. L-Alanine:glyoxylate aminotransferase (MNXR574_i), EC 2.6.1.44
   pyruvate + glycine <=> L-alanine zwitterion + glyoxylate  (intracellular)
   Genes: CD31A_2161

29. 2-(Nomega-L-arginino)succinate arginine-lyase (fumarate-forming) (MNXR782_i), EC 4.3.2.1
   L-argininium(1+) + fumarate(2-) <=> (N(omega)-L-arginino)succinate(1-)  (intracellular)
   Genes: CD31A_1185 or MetaCyc_GH9X_1211_MONOMER

Genes: CD31A_1915, MetaCyc_GH9X_1964_MONOMER, CD31A_1925, MetaCyc_GH9X_1974_MONOMER, CD31A_2052, MetaCyc_GH9X_2102_MONOMER, CD31A_1341, CD31A_1342, MetaCyc_GH9X_1372_MONOMER, MetaCyc_GH9X_1373_MONOMER, CD31A_1344, MetaCyc_GH9X_1375_MONOMER, CD31A_1644, CD31A_1603, MetaCyc_GH9X_1676_MONOMER, MetaCyc_GH9X_1635_MONOMER, CD31A_2283, CD31A_1184, MetaCyc_GH9X_1210_MONOMER, CD31A_1265, MetaCyc_GH9X_1295_MONOMER, CD31A_1185, MetaCyc_GH9X_1211_MONOMER, CD31A_2161, MetaCyc_GH9X_2214_MONOMER, CD31A_0844, CD31A_2353, MetaCyc_GH9X_865_MONOMER, CD31A_1562, MetaCyc_GH9X_1594_MONOMER, CD31A_1658, CD31A_1671, MetaCyc_GH9X_1690_MONOMER, MetaCyc_GH9X_1703_MONOMER, CD31A_1707, CD31A_0519, MetaCyc_GH9X_1742_MONOMER, MetaCyc_GH9X_262_MONOMER, MetaCyc_GH9X_1207_MONOMER